One subsystem of EMBL GEMs Photobacterium leiognathi ATCC 25521, a genome-scale metabolic model of Photobacterium leiognathi ATCC 25521: 3 reactions and 2 genes.
The model file names no subsystems; reactions are grouped by the subsystem or pathway that their identifiers have in BiGG, VMH, KEGG or MetaCyc, so a group may be only a fragment of its pathway.

- Reduced FMN + O2 + Taurine => Aminoacetaldehyde + FMN + H+ + H2O + Sulfite in the cytosol. FMNH2 dependent monooxygenase, no gene assigned.
- Aminoacetaldehyde + H2O + NAD+ => Glycine + 2 H+ + NADH in the cytosol. Aminoacetaldehyde oxidation, encoded by WP_045062657.1 or WP_045065520.1.
- 2 Reduced glutathione + Thiosulfate <=> Oxidized glutathione + Hydrogen sulfide + Sulfite in the cytosol. Thiosulfate Reductase (EC 2.8.1.3), no gene assigned.

Genes: WP_045062657.1, WP_045065520.1

Subsystem: Sulfur metabolism